One subsystem of Path2Models BMID000000140315, a genome-scale metabolic model of Buchnera aphidicola subsp. Acyrthosiphon pisum (strain JF98): 7 reactions and 15 genes.
The model assigns no subsystems; reactions are grouped by the KEGG pathway of their KEGG reaction, so a group may be only a fragment of its pathway. Arrows are two-way because the pipeline did not curate directions.

reaction | equation | compartment | EC | gene rule | PMID
carbamoyl-phosphate:L-aspartate carbamoyltransferase | H(+) + N-carbamoyl-L-aspartate(2-) + phosphate <-> carbamoyl phosphate(2-) + L-aspartate(1-) | intracellular | 2.1.3.2 | CWU_02420 or CWU_02425 or MetaCyc_BU369_MONOMER or MetaCyc_BU370_MONOMER | -
IMP:L-aspartate ligase (GDP-forming) | H(+) + IMP(2-) + L-aspartate(1-) + GTP <-> 2 H(+) + GDP(2-) + N(6)-(1,2-dicarboxylatoethyl)-AMP(4-) + phosphate | intracellular | 6.3.4.4 | CWU_03645 or MetaCyc_BU566_MONOMER | -
N6-(1,2-dicarboxyethyl)AMP AMP-lyase (fumarate-forming) | AMP + fumarate(2-) <-> N(6)-(1,2-dicarboxylatoethyl)-AMP(4-) | intracellular | 4.3.2.2 | MetaCyc_BU263_MONOMER | -
L-Citrulline:L-aspartate ligase (AMP-forming) | H(+) + diphosphate(3-) + AMP + (N(omega)-L-arginino)succinate(1-) <-> L-citrulline zwitterion + ATP + L-aspartate(1-) | intracellular | 6.3.4.5 | CWU_00280 or MetaCyc_BU050_MONOMER | -
hydrogen-carbonate:L-glutamine amido-ligase (ADP-forming, carbamate-phosphorylating) | H2O + 2 ATP + L-glutamine zwitterion + bicarbonate <-> 2 H(+) + carbamoyl phosphate(2-) + 2 ADP + L-glutamate + phosphate | intracellular | 6.3.5.5 | MetaCyc_BU144_MONOMER or MetaCyc_BU145_MONOMER | -
L-glutamine:D-fructose-6-phosphate isomerase (deaminating) | L-glutamine zwitterion + beta-D-fructofuranose 6-phosphate(2-) <-> 2-ammonio-2-deoxy-D-glucopyranose 6-phosphate(1-) + L-glutamate | intracellular | 2.6.1.16 | CWU_00150 or MetaCyc_BU026_MONOMER | -
2-(Nomega-L-arginino)succinate arginine-lyase (fumarate-forming) | L-argininium(1+) + fumarate(2-) <-> (N(omega)-L-arginino)succinate(1-) | intracellular | 4.3.2.1 | CWU_00285 or MetaCyc_BU051_MONOMER | -

Genes: CWU_03645, MetaCyc_BU566_MONOMER, CWU_02420, CWU_02425, MetaCyc_BU369_MONOMER, MetaCyc_BU370_MONOMER, CWU_00280, MetaCyc_BU050_MONOMER, CWU_00285, MetaCyc_BU051_MONOMER, CWU_00150, MetaCyc_BU026_MONOMER, MetaCyc_BU263_MONOMER, MetaCyc_BU144_MONOMER, MetaCyc_BU145_MONOMER

Subsystem: Alanine, aspartate and glutamate metabolism